1196160.3 (emmamglass/PATHGENN): Butirosin and neomycin biosynthesis
Organism: Listeria monocytogenes serotype 4b str. 81-0592
3 reactions and 5 genes.
The model file names no subsystems; reactions are grouped by the subsystem or pathway that their identifiers have in BiGG, VMH, KEGG or MetaCyc, so a group may be only a fragment of its pathway.
Gene identifiers with a prefix, such as lmf:LMOf2365_2144, appear to be sequence matches in KEGG and can belong to other species.

1. R08911 (rxn15865_c), EC 5.1.3.-
   Butirosin B ⇌ Butirosin A  (cytosol)
   Genes: ag:BAE07069

2. FMNH2:NAD+ oxidoreductase (rxn03974_c), EC 1.5.1.-, 1.5.1.29, 1.5.1.39
   FMNH2 + NAD ⇌ FMN + NADH + H+  (cytosol)
   Genes: lmf:LMOf2365_2144

3. FMN reductase (rxn13939_c), EC 1.5.1.-, 1.5.1.29, 1.5.1.38
   NADPH + FMN + H+ ⇌ NADP + FMNH2  (cytosol)
   Genes: lmf:LMOf2365_2144 or lmf:LMOf2365_0957 or lmf:LMOf2365_2321 or lmog:BN389_03190

Genes: lmf:LMOf2365_2144, lmf:LMOf2365_0957, lmf:LMOf2365_2321, lmog:BN389_03190, ag:BAE07069